Porphyrin and chlorophyll metabolism in an organism or community that the file does not name
Subsystem of 2014_09_16_model (marichards/methanococcus), a genome-scale metabolic model of an organism or community that the file does not name. It holds 41 reactions and 30 genes.
The model file names no subsystems; reactions are grouped by the subsystem or pathway that their identifiers have in BiGG, VMH, KEGG or MetaCyc, so a group may be only a fragment of its pathway.

reaction | equation | compartment | EC | gene rule | PMID
precorrin-6Y:NADP+ oxidoreductase | NADP + Precorrin_6B ⇌ H + Precorrin_6A + NADPH | cytosol | 1.3.1.54 | mmp0599 | -
S-Adenosyl-L-methionine:uroporphyrin-III C-methyltransferase | 2 H + Siroheme ⇌ Sirohydrochlorin + Fe2 | cytosol | 4.99.1.4 | mmp0089 | -
Protoporphyrin ferro-lyase | Fe2 + Protoporphyrin → 2 H + Heme | cytosol | 4.99.1.1 | - | -
Fe(II):oxygen oxidoreductase | 4 H + 4 Fe2 + O2 → 2 H2O + 4 fe3 | cytosol | 1.16.3.1 | - | -
sirohydrochlorin cobalt-lyase | Sirohydrochlorin + Co2 ⇌ Cobalt-precorrin_2 | cytosol | 4.99.1.3 | mmp0164 | -
S-Adenosyl-L-methionine:uroporphyrin-III C-methyltransferase | NAD + Precorrin_2 ⇌ H + NADH + Sirohydrochlorin | cytosol | 1.3.1.76 | mmp0966 or mmp0089 | -
Nicotinate-nucleotide:dimethylbenzimidazole | Dimethylbenzimidazole + Nicotinate_ribonucleotide ⇌ H + Niacin + alpha-Ribazole_5'-phosphate | cytosol | 2.4.2.21 | mmp0338 | -
alpha-ribazole 5-phosphate phosphatase | H2O + alpha-Ribazole_5'-phosphate → H + Phosphate + alpha-Ribazole | cytosol | 3.1.3.73 | - | -
Adenosylcobalamin 5'-phosphate synthase | Adenosylcobinamide-GDP + alpha-Ribazole → GMP + Calomide | cytosol | 2.7.8.26 | mmp0938 | -
5-Aminolevulinate hydro-lyase(adding 5-aminolevulinate and | 2 5-Aminolevulinate → H + 2 H2O + Porphobilinogen | cytosol | 4.2.1.24 | mmp1258 | -
Porphobilinogen ammonia-lyase (polymerizing) | H2O + 4 Porphobilinogen → 4 NH3 + Hydroxymethylbilane | cytosol | 2.5.1.61, 4.3.1.8 | mmp0872 | -
Hydroxymethylbilane hydro-lyase(cyclizing) | Hydroxymethylbilane ⇌ H2O + UroporphyrinogenIII | cytosol | 4.2.1.75 | mmp0394 | -
S-Adenosyl-L-methionine:uroporphyrin-III C-methyltransferase | 2 S-Adenosyl-L-methionine + UroporphyrinogenIII ⇌ 2 H + 2 S-Adenosyl-homocysteine + Precorrin_2 | cytosol | 2.1.1.107 | mmp0966 | -
S-Adenosyl-L-methionine:precorrin-4 C20-methyltransferase | H + Precorrin_2 + S-Adenosyl-L-methionine ⇌ S-Adenosyl-homocysteine + Precorrin_3A | cytosol | 2.1.1.130 | mmp0319 | -
rxn07589 | S-Adenosyl-L-methionine + Cobalt-precorrin_7 ⇌ CO2 + S-Adenosyl-homocysteine + Cobalt-precorrin_8 | cytosol | 2.1.1.196 | mmp1221 | -
precorrin-8X methylmutase | Cobalt-precorrin_8 ⇌ Cobyrinate | cytosol | 5.4.1.2, 5.4.99.60 | mmp0330 | -
rxn06979 | 2 H2O + 2 ATP + 2 L-Glutamine + Cobyrinate ⇌ 2 H + 2 Phosphate + 2 ADP + 2 L-Glutamate + CobIIyrinate_diamide | cytosol | 6.3.5.11 | mmp1478 or mmp1477 or mmp0028 | -
cob(II)yrinic acid-a,c-diamide:FMN oxidoreductase | 2 CobIIyrinate_diamide + FMNH2 → 2 H + FMN + 2 CobIyrinate_diamide | cytosol | 1.16.8.1 | mmp0115 | -
ATP:cob(I)yrinic acid-a,c-diamide Cobeta-adenosyltransferase | ATP + CobIyrinate_diamide → Triphosphate + Adenosyl_cobyrinate_diamide | cytosol | 2.5.1.17 | - | -
adenosylcobyric acid synthase (glutamine-hydrolysing) | 4 H2O + 4 ATP + 4 L-Glutamine + Adenosyl_cobyrinate_diamide → 4 H + 4 Phosphate + 4 ADP + 4 L-Glutamate + Adenosylcobyric_acid | cytosol | 6.3.5.10 | mmp1215 | -
L-Glutamate:tRNA(Glu) ligase (AMP-forming) | H + ATP + L-Glutamate + tRNA-Glu → PPi + AMP + L-Glutamyl-tRNA-Glu | cytosol | 6.1.1.17, 6.1.1.24 | mmp1011 | -
L-glutamate-semialdehyde: NADP+ | H + NADPH + L-Glutamyl-tRNA-Glu ⇌ NADP + L-Glutamate1-semialdehyde + tRNA-Glu | cytosol | 1.2.1.70 | mmp0088 | -
(S)-4-Amino-5-oxopentanoate 4,5-aminomutase | 5-Aminolevulinate ⇌ L-Glutamate1-semialdehyde | cytosol | 5.4.3.8 | mmp0224 | -
rxn07587 | Cobalt-precorrin_5B + S-Adenosyl-L-methionine ⇌ H + S-Adenosyl-homocysteine + Cobalt-precorrin_6 | cytosol | 2.1.1.195 | mmp1203 | -
precorrin-6A reductase | H + NADPH + Cobalt-precorrin_6 ⇌ NADP + Cobalt-precorrin_6B | cytosol | 1.3.1.54 | mmp0599 | -
rxn07588 | S-Adenosyl-L-methionine + Cobalt-precorrin_6B ⇌ H + S-Adenosyl-homocysteine + Cobalt-precorrin_7 | cytosol | 2.1.1.-, 2.1.1.132 | mmp1227 | -
S-Adenosyl-L-methionine:1-precorrin-6Y C5,15-methyltransferase | Precorrin_6B + 2 S-Adenosyl-L-methionine ⇌ 2 H + CO2 + 2 S-Adenosyl-homocysteine + Precorrin_8 | cytosol | 2.1.1.132 | mmp1227 or mmp1221 | -
Precorrin 8X 11,12-methylmutase | H + Precorrin_8 ⇌ Hydrogenobyrinate | cytosol | 5.4.1.2, 5.4.99.61 | mmp0330 | -
S-adenosyl-L-methionine:precorrin-4 C11 methyltransferase | S-Adenosyl-L-methionine + Precorrin_4 ⇌ H + S-Adenosyl-homocysteine + Precorrin_5 | cytosol | 2.1.1.133 | mmp1662 | -
cobalt-precorrin-4 methyltransferase | S-Adenosyl-L-methionine + Cobalt-precorrin_4 ⇌ Cobalt-precorrin_5 + S-Adenosyl-homocysteine | cytosol | 2.1.1.133 | mmp1662 | -
rxn07586 | H2O + Cobalt-precorrin_5 ⇌ H + Cobalt-precorrin_5B + Acetaldehyde | cytosol | 3.7.1.12 | mmp1591 | -
S-Adenosyl-L-methionine:precorrin-3B C17-methyltransferase | S-Adenosyl-L-methionine + Precorrin_3B ⇌ 2 H + S-Adenosyl-homocysteine + Precorrin_4 | cytosol | 2.1.1.131 | mmp0953 | -
precorrin-3B C17-methyltransferase | S-Adenosyl-L-methionine + Cobalt-precorrin_3 ⇌ H + S-Adenosyl-homocysteine + Cobalt-precorrin_4 | cytosol | 2.1.1.131 | mmp0953 | -
Uroporphyrinogen-III carboxy-lyase | 4 H + UroporphyrinogenIII → 4 CO2 + CoproporphyrinogenIII | cytosol | 4.1.1.37 | mmp0830 and mmp1150 | -
Coproporphyrinogen:oxygen oxidoreductase(decarboxylating) | 2 H + O2 + CoproporphyrinogenIII → 2 CO2 + 2 H2O + ProtoporphyrinogenIX | cytosol | 1.3.3.3 | - | -
Protoporphyrinogen-IX:oxygen oxidoreductase | 3 O2 + 2 ProtoporphyrinogenIX → 6 H2O + 2 Protoporphyrin | cytosol | 1.3.3.4 | mmp0768 | -
L-threonine-O-3-phosphate carboxy-lyase | H + L-Threonine_phosphate → CO2 + R-1-Aminopropan-2-yl_phosphate | cytosol | 4.1.1.81 | mmp0231 | -
ATP:cobinamide Cobeta-adenosyltransferase | ATP + Cobinamide → 2 H + Triphosphate + Adenosyl_cobinamide | cytosol | 2.5.1.17 | - | -
Adenosyl cobinamide kinase | ATP + Adenosyl_cobinamide → H + ADP + Adenosyl_cobinamide_phosphate | cytosol | 2.7.1.156 | - | -
Adenosyl cobinamide phosphate guanyltransferase | H + GTP + Adenosyl_cobinamide_phosphate → PPi + Adenosylcobinamide-GDP | cytosol | 2.7.7.62 | - | -
adenosylcobyric acid:(R)-1-aminopropan-2-ol ligase (ADP-forming) | H + Phosphate + ADP + Adenosyl_cobinamide → ATP + Adenosylcobyric_acid + 1-Aminopropan-2-ol | cytosol | 6.3.1.10 | mmp0951 | -